Transport, periplasmatic in Escherichia coli TW07945 (part 4 of 6)
Subsystem of AGORA2 Escherichia coli TW07945, a genome-scale metabolic model of Escherichia coli TW07945, version 2.01. It holds 1129 reactions.

564. Glycyl-L-aspartate transport via ABC system, periplasmatic (GLYASPabcpp)
   ATP [cytosol] + Glycyl-L-aspartate [periplasm] + H2O [cytosol] → ADP [cytosol] + Glycyl-L-aspartate [cytosol] + H+ [cytosol] + phosphate [cytosol]

565. glycine betaine diffusion extracellular to periplasm (GLYBtex)
   glycine betaine [extracellular space] ⇌ glycine betaine [periplasm]

566. Glycine betaine transport via ABC system, periplasmatic (GLYBabcpp)
   ATP [cytosol] + glycine betaine [periplasm] + H2O [cytosol] → ADP [cytosol] + glycine betaine [cytosol] + H+ [cytosol] + phosphate [cytosol]

567. Glycine betaine transport via proton symport, reversible, periplasmatic (GLYBt2rpp)
   glycine betaine [periplasm] + H+ [periplasm] ⇌ glycine betaine [cytosol] + H+ [cytosol]

568. Glycerol 3-phosphate diffusion extracellular to periplasm (GLYC3Ptex)
   Glycerol 3-phosphate [extracellular space] ⇌ Glycerol 3-phosphate [periplasm]

569. sn-Glycerol 3-phosphate transport via ABC system, periplasmatic (GLYC3Pabcpp), EC 3.6.3.20
   ATP [cytosol] + Glycerol 3-phosphate [periplasm] + H2O [cytosol] → ADP [cytosol] + Glycerol 3-phosphate [cytosol] + H+ [cytosol] + phosphate [cytosol]

570. glycerol-3-phosphate transport in via proton symport irreversible, periplasmatic (GLYC3Ptipp)
   Glycerol 3-phosphate [periplasm] + H+ [periplasm] → Glycerol 3-phosphate [cytosol] + H+ [cytosol]

571. Gly-Cys diffusion extracellular to periplasm (GLYCYStex)
   Gly-Cys [extracellular space] ⇌ Gly-Cys [periplasm]

572. Gly-Cys ABC transporter, periplasmatic (GLYCYSabcpp)
   ATP [cytosol] + Gly-Cys [periplasm] + H2O [cytosol] → ADP [cytosol] + Gly-Cys [cytosol] + H+ [cytosol] + phosphate [cytosol]

573. Glycerol diffusion extracellular to periplasm (GLYCtex)
   Glycerol [extracellular space] ⇌ Glycerol [periplasm]

574. Glycerol Transport via Channel, periplasmatic (GLYCtpp)
   Glycerol [cytosol] ⇌ Glycerol [periplasm]

575. Glycyl-L-glutamine diffusion extracellular to periplasm (GLYGLNtex)
   Glycyl-L-glutamine [extracellular space] ⇌ Glycyl-L-glutamine [periplasm]

576. Glycyl-L-glutamine transport via ABC system, periplasmatic (GLYGLNabcpp)
   ATP [cytosol] + Glycyl-L-glutamine [periplasm] + H2O [cytosol] → ADP [cytosol] + Glycyl-L-glutamine [cytosol] + H+ [cytosol] + phosphate [cytosol]

577. Glycyl-L-glutamate diffusion extracellular to periplasm (GLYGLUtex)
   Glycyl-L-glutamate [extracellular space] ⇌ Glycyl-L-glutamate [periplasm]

578. Glycyl-L-glutamate transport via ABC system, periplasmatic (GLYGLUabcpp)
   ATP [cytosol] + Glycyl-L-glutamate [periplasm] + H2O [cytosol] → ADP [cytosol] + Glycyl-L-glutamate [cytosol] + H+ [cytosol] + phosphate [cytosol]

579. Glycylleucine diffusion extracellular to periplasm (GLYLEUtex)
   Glycylleucine [extracellular space] ⇌ Glycylleucine [periplasm]

580. Transport of Glycylleucine by the Apical Pept1 Amino Acid Transporters, periplasmatic (GLYLEUPEPT1tcpp)
   Glycylleucine [periplasm] + H+ [periplasm] → Glycylleucine [cytosol] + H+ [cytosol]

581. Glycyl-L-methionine diffusion extracellular to periplasm (GLYMETtex)
   Glycyl-L-methionine [extracellular space] ⇌ Glycyl-L-methionine [periplasm]

582. Glycyl-L-methionine transport via ABC system, periplasmatic (GLYMETabcpp)
   ATP [cytosol] + Glycyl-L-methionine [periplasm] + H2O [cytosol] → ADP [cytosol] + Glycyl-L-methionine [cytosol] + H+ [cytosol] + phosphate [cytosol]

583. Glycylphenylalanine diffusion extracellular to periplasm (GLYPHEtex)
   Glycylphenylalanine [extracellular space] ⇌ Glycylphenylalanine [periplasm]

584. Glycyl-L-phenylalanine transport via ABC system, periplasmatic (GLYPHEabcpp)
   ATP [cytosol] + Glycylphenylalanine [periplasm] + H2O [cytosol] → ADP [cytosol] + Glycylphenylalanine [cytosol] + H+ [cytosol] + phosphate [cytosol]

585. Glycylproline diffusion extracellular to periplasm (GLYPROtex)
   Glycylproline [extracellular space] ⇌ Glycylproline [periplasm]

586. Glycyl-L-proline transport via ABC system, periplasmatic (GLYPROabcpp)
   ATP [cytosol] + Glycylproline [periplasm] + H2O [cytosol] → ADP [cytosol] + Glycylproline [cytosol] + H+ [cytosol] + phosphate [cytosol]

587. Glycyl-L-tyrosine diffusion extracellular to periplasm (GLYTYRtex)
   Glycyl-L-tyrosine [extracellular space] ⇌ Glycyl-L-tyrosine [periplasm]

588. Glycyl-L-tyrosine transport via ABC system, periplasmatic (GLYTYRabcpp)
   ATP [cytosol] + Glycyl-L-tyrosine [periplasm] + H2O [cytosol] → ADP [cytosol] + Glycyl-L-tyrosine [cytosol] + H+ [cytosol] + phosphate [cytosol]

589. Glycine diffusion extracellular to periplasm (GLYtex)
   Glycine [extracellular space] ⇌ Glycine [periplasm]

590. Glycine Reversible Transport via Proton Symport, periplasmatic (GLYt2rpp)
   Glycine [periplasm] + H+ [periplasm] ⇌ Glycine [cytosol] + H+ [cytosol]

591. Gemfibrozil 1-O-Beta-Glucuronide diffusion extracellular to periplasm (GMFL_GLCtex)
   Gemfibrozil 1-O-Beta-Glucuronide [extracellular space] ⇌ Gemfibrozil 1-O-Beta-Glucuronide [periplasm]

592. Glucuronate transport in via proton symport Gemfibrozil 1-O-Beta-Glucuronide, periplasmatic (GMFL_GLCt2pp)
   Gemfibrozil 1-O-Beta-Glucuronide [periplasm] + H+ [periplasm] → Gemfibrozil 1-O-Beta-Glucuronide [cytosol] + H+ [cytosol]

593. M3 Glucuronide diffusion extracellular to periplasm (GMFL_MIII_GLCtex)
   M3 Glucuronide [extracellular space] ⇌ M3 Glucuronide [periplasm]

594. Glucuronate transport in via proton symport M3 Glucuronide, periplasmatic (GMFL_MIII_GLCt2pp)
   M3 Glucuronide [periplasm] + H+ [periplasm] → M3 Glucuronide [cytosol] + H+ [cytosol]

595. beta-glucuronidase reaction product export Gemfibrozil M3 (Benzoic Acid Metabolite), periplasmatic (GMFL_MIIItepp)
   Gemfibrozil M3 (Benzoic Acid Metabolite) [cytosol] → Gemfibrozil M3 (Benzoic Acid Metabolite) [periplasm]

596. Gemfibrozil M3 (Benzoic Acid Metabolite) diffusion extracellular to periplasm (GMFL_MIIItex)
   Gemfibrozil M3 (Benzoic Acid Metabolite) [extracellular space] ⇌ Gemfibrozil M3 (Benzoic Acid Metabolite) [periplasm]

597. M2 Glucuronide diffusion extracellular to periplasm (GMFL_MII_GLCtex)
   M2 Glucuronide [extracellular space] ⇌ M2 Glucuronide [periplasm]

598. Glucuronate transport in via proton symport M2 Glucuronide, periplasmatic (GMFL_MII_GLCt2pp)
   M2 Glucuronide [periplasm] + H+ [periplasm] → M2 Glucuronide [cytosol] + H+ [cytosol]

599. beta-glucuronidase reaction product export Gemfibrozil M2 (Benzyl Alcohol Metabolite), periplasmatic (GMFL_MIItepp)
   Gemfibrozil M2 (Benzyl Alcohol Metabolite) [cytosol] → Gemfibrozil M2 (Benzyl Alcohol Metabolite) [periplasm]

600. Gemfibrozil M2 (Benzyl Alcohol Metabolite) diffusion extracellular to periplasm (GMFL_MIItex)
   Gemfibrozil M2 (Benzyl Alcohol Metabolite) [extracellular space] ⇌ Gemfibrozil M2 (Benzyl Alcohol Metabolite) [periplasm]

601. M1 Glucuronide diffusion extracellular to periplasm (GMFL_MI_GLCtex)
   M1 Glucuronide [extracellular space] ⇌ M1 Glucuronide [periplasm]

602. Glucuronate transport in via proton symport M1 Glucuronide, periplasmatic (GMFL_MI_GLCt2pp)
   M1 Glucuronide [periplasm] + H+ [periplasm] → M1 Glucuronide [cytosol] + H+ [cytosol]

603. beta-glucuronidase reaction product export Gemfibrozil M1 (4-Ring Hydroxylated Metabolite), periplasmatic (GMFL_MItepp)
   Gemfibrozil M1 (4-Ring Hydroxylated Metabolite) [cytosol] → Gemfibrozil M1 (4-Ring Hydroxylated Metabolite) [periplasm]

604. Gemfibrozil M1 (4-Ring Hydroxylated Metabolite) diffusion extracellular to periplasm (GMFL_MItex)
   Gemfibrozil M1 (4-Ring Hydroxylated Metabolite) [extracellular space] ⇌ Gemfibrozil M1 (4-Ring Hydroxylated Metabolite) [periplasm]

605. beta-glucuronidase reaction product export Gemfibrozil, periplasmatic (GMFLtepp)
   Gemfibrozil [cytosol] → Gemfibrozil [periplasm]

606. Gemfibrozil diffusion extracellular to periplasm (GMFLtex)
   Gemfibrozil [extracellular space] ⇌ Gemfibrozil [periplasm]

607. Guanosine diffusion extracellular to periplasm (GSNtex)
   Guanosine [extracellular space] ⇌ Guanosine [periplasm]

608. Guanosine Transport in via Proton Symport Reversible, periplasmatic (GSNt2rpp)
   Guanosine [periplasm] + H+ [periplasm] ⇌ Guanosine [cytosol] + H+ [cytosol]

609. glucuronide-thiomethyl-acetaminophen conjugate diffusion extracellular to periplasm (GTACMPtex)
   glucuronide-thiomethyl-acetaminophen conjugate [extracellular space] ⇌ glucuronide-thiomethyl-acetaminophen conjugate [periplasm]

610. Glucuronate transport in via proton symport glucuronide-thiomethyl-acetaminophen conjugate, periplasmatic (GTACMPt2pp)
   glucuronide-thiomethyl-acetaminophen conjugate [periplasm] + H+ [periplasm] → glucuronide-thiomethyl-acetaminophen conjugate [cytosol] + H+ [cytosol]

611. Water diffusion extracellular to periplasm (H2Otex)
   H2O [extracellular space] ⇌ H2O [periplasm]

612. H2O Transport via Diffusion, periplasmatic (H2Otpp)
   H2O [periplasm] ⇌ H2O [cytosol]

613. hydrogen transport, periplasmatic (H2tdpp)
   Hydrogen [cytosol] ⇌ Hydrogen [periplasm]

614. Hydrogen diffusion extracellular to periplasm (H2tex)
   Hydrogen [extracellular space] ⇌ Hydrogen [periplasm]

615. Hexadecanoate (n-C16:0) diffusion extracellular to periplasm (HDCAtex)
   Hexadecanoate (n-C16:0) [extracellular space] ⇌ Hexadecanoate (n-C16:0) [periplasm]

616. Hexadecanoate transport via proton symport, periplasmatic (HDCAt2pp)
   H+ [periplasm] + Hexadecanoate (n-C16:0) [periplasm] → H+ [cytosol] + Hexadecanoate (n-C16:0) [cytosol]

617. hexanesulfonate diffusion extracellular to periplasm (HEXStex)
   hexanesulfonate [extracellular space] ⇌ hexanesulfonate [periplasm]

618. hexanesulfonate transport via ABC system, periplasmatic (HEXSabcpp)
   ATP [cytosol] + H2O [cytosol] + hexanesulfonate [periplasm] → ADP [cytosol] + H+ [cytosol] + hexanesulfonate [cytosol] + phosphate [cytosol]

619. Mercury (Hg+2) ABC transporter, periplasmatic (HG2abcpp)
   ATP [cytosol] + H2O [cytosol] + Hg2+ [cytosol] → ADP [cytosol] + H+ [cytosol] + Hg2+ [periplasm] + phosphate [cytosol]

620. Hg2+ diffusion extracellular to periplasm (HG2tex)
   Hg2+ [extracellular space] ⇌ Hg2+ [periplasm]

621. L-histidine diffusion extracellular to periplasm (HIS_Ltex)
   L-histidine [extracellular space] ⇌ L-histidine [periplasm]

622. Transport of L-Histidine by Y+ Transporter, periplasmatic (HISCAT1pp)
   L-histidine [cytosol] ⇌ L-histidine [periplasm]

623. L-histidine transport via ABC system, periplasmatic (HISabcpp), EC 3.6.3.21
   ATP [cytosol] + H2O [cytosol] + L-histidine [periplasm] → ADP [cytosol] + H+ [cytosol] + L-histidine [cytosol] + phosphate [cytosol]

624. L histidine transport in via proton symport, periplasmatic (HISt2pp)
   H+ [periplasm] + L-histidine [periplasm] → H+ [cytosol] + L-histidine [cytosol]

625. Hesperetin 3,7-Diglucuronide diffusion extracellular to periplasm (HST_37_DIGLCtex)
   Hesperetin 3,7-Diglucuronide [extracellular space] ⇌ Hesperetin 3,7-Diglucuronide [periplasm]

626. Glucuronate transport in via proton symport Hesperetin 3 7-Diglucuronide, periplasmatic (HST_37_DIGLCt2pp)
   H+ [periplasm] + Hesperetin 3,7-Diglucuronide [periplasm] → H+ [cytosol] + Hesperetin 3,7-Diglucuronide [cytosol]

627. Hesperetin 3-O-Glucuronide 7-Sulfate diffusion extracellular to periplasm (HST_3GLC_7Stex)
   Hesperetin 3-O-Glucuronide 7-Sulfate [extracellular space] ⇌ Hesperetin 3-O-Glucuronide 7-Sulfate [periplasm]

628. Glucuronate transport in via proton symport Hesperetin 3-O-Glucuronide 7-Sulfate, periplasmatic (HST_3GLC_7St2pp)
   H+ [periplasm] + Hesperetin 3-O-Glucuronide 7-Sulfate [periplasm] → H+ [cytosol] + Hesperetin 3-O-Glucuronide 7-Sulfate [cytosol]

629. Hesperetin 3-O-Glucuronide (Aglycone Of Hesperidin) diffusion extracellular to periplasm (HST_3_GLCtex)
   Hesperetin 3-O-Glucuronide (Aglycone Of Hesperidin) [extracellular space] ⇌ Hesperetin 3-O-Glucuronide (Aglycone Of Hesperidin) [periplasm]

630. Glucuronate transport in via proton symport Hesperetin 3-O-Glucuronide (Aglycone Of Hesperidin), periplasmatic (HST_3_GLCt2pp)
   H+ [periplasm] + Hesperetin 3-O-Glucuronide (Aglycone Of Hesperidin) [periplasm] → H+ [cytosol] + Hesperetin 3-O-Glucuronide (Aglycone Of Hesperidin) [cytosol]

631. beta-glucuronidase reaction product export Hesperetin 3-O-Glucuronide (Aglycone Of Hesperidin), periplasmatic (HST_3_GLCtepp)
   Hesperetin 3-O-Glucuronide (Aglycone Of Hesperidin) [cytosol] → Hesperetin 3-O-Glucuronide (Aglycone Of Hesperidin) [periplasm]

632. beta-glucuronidase reaction product export Hesperetin 3-O-Sulfate, periplasmatic (HST_3_Stepp)
   Hesperetin 3-O-Sulfate [cytosol] → Hesperetin 3-O-Sulfate [periplasm]

633. Hesperetin 3-O-Sulfate diffusion extracellular to periplasm (HST_3_Stex)
   Hesperetin 3-O-Sulfate [extracellular space] ⇌ Hesperetin 3-O-Sulfate [periplasm]

634. Hesperetin 7-O-Glucuronide 3-Sulfate diffusion extracellular to periplasm (HST_7GLC_3Stex)
   Hesperetin 7-O-Glucuronide 3-Sulfate [extracellular space] ⇌ Hesperetin 7-O-Glucuronide 3-Sulfate [periplasm]

635. Glucuronate transport in via proton symport Hesperetin 7-O-Glucuronide 3-Sulfate, periplasmatic (HST_7GLC_3St2pp)
   H+ [periplasm] + Hesperetin 7-O-Glucuronide 3-Sulfate [periplasm] → H+ [cytosol] + Hesperetin 7-O-Glucuronide 3-Sulfate [cytosol]

636. Hesperetin 7-O-Glucuronide (Aglycone Of Hesperidin) diffusion extracellular to periplasm (HST_7_GLCtex)
   Hesperetin 7-O-Glucuronide (Aglycone Of Hesperidin) [extracellular space] ⇌ Hesperetin 7-O-Glucuronide (Aglycone Of Hesperidin) [periplasm]

637. Glucuronate transport in via proton symport Hesperetin 7-O-Glucuronide (Aglycone Of Hesperidin), periplasmatic (HST_7_GLCt2pp)
   H+ [periplasm] + Hesperetin 7-O-Glucuronide (Aglycone Of Hesperidin) [periplasm] → H+ [cytosol] + Hesperetin 7-O-Glucuronide (Aglycone Of Hesperidin) [cytosol]

638. beta-glucuronidase reaction product export Hesperetin 7-O-Glucuronide (Aglycone Of Hesperidin), periplasmatic (HST_7_GLCtepp)
   Hesperetin 7-O-Glucuronide (Aglycone Of Hesperidin) [cytosol] → Hesperetin 7-O-Glucuronide (Aglycone Of Hesperidin) [periplasm]

639. beta-glucuronidase reaction product export Hesperetin 7-O-Sulfate, periplasmatic (HST_7_Stepp)
   Hesperetin 7-O-Sulfate [cytosol] → Hesperetin 7-O-Sulfate [periplasm]

640. Hesperetin 7-O-Sulfate diffusion extracellular to periplasm (HST_7_Stex)
   Hesperetin 7-O-Sulfate [extracellular space] ⇌ Hesperetin 7-O-Sulfate [periplasm]

641. beta-glucuronidase reaction product export Hesperetin, periplasmatic (HSTtepp)
   Hesperetin [cytosol] → Hesperetin [periplasm]

642. Hesperetin diffusion extracellular to periplasm (HSTtex)
   Hesperetin [extracellular space] ⇌ Hesperetin [periplasm]

643. Hypoxanthine diffusion extracellular to periplasm (HXANtex)
   Hypoxanthine [extracellular space] ⇌ Hypoxanthine [periplasm]

644. Hypoxanthine transport irreversible, periplasmatic (HYXNtipp)
   Hypoxanthine [periplasm] → Hypoxanthine [cytosol]

645. proton diffusion extracellular to periplasm (Htex)
   H+ [extracellular space] ⇌ H+ [periplasm]

646. ibuprofen acyl glucuronide diffusion extracellular to periplasm (IBUPGLUCtex)
   ibuprofen acyl glucuronide [extracellular space] ⇌ ibuprofen acyl glucuronide [periplasm]

647. Glucuronate transport in via proton symport ibuprofen acyl glucuronide, periplasmatic (IBUPGLUCt2pp)
   H+ [periplasm] + ibuprofen acyl glucuronide [periplasm] → H+ [cytosol] + ibuprofen acyl glucuronide [cytosol]

648. beta-glucuronidase reaction product export ibuprofen-S, periplasmatic (IBUP_Stepp)
   ibuprofen-S [cytosol] → ibuprofen-S [periplasm]

649. ibuprofen-S diffusion extracellular to periplasm (IBUP_Stex)
   ibuprofen-S [extracellular space] ⇌ ibuprofen-S [periplasm]

650. L-Idonate diffusion extracellular to periplasm (IDON_Ltex)
   L-Idonate [extracellular space] ⇌ L-Idonate [periplasm]

651. L-idonate transport via proton symport, reversible, periplasmatic (IDONt2rpp), EC 3.6.3
   H+ [periplasm] + L-Idonate [periplasm] ⇌ H+ [cytosol] + L-Idonate [cytosol]

652. L-isoleucine diffusion extracellular to periplasm (ILE_Ltex)
   L-isoleucine [extracellular space] ⇌ L-isoleucine [periplasm]

653. L-isoleucine transport via ABC system, periplasmatic (ILEabcpp)
   ATP [cytosol] + H2O [cytosol] + L-isoleucine [periplasm] → ADP [cytosol] + H+ [cytosol] + L-isoleucine [cytosol] + phosphate [cytosol]

654. L-isoleucine reversible transport via proton symport, periplasmatic (ILEt2rpp)
   H+ [periplasm] + L-isoleucine [periplasm] ⇌ H+ [cytosol] + L-isoleucine [cytosol]

655. Indomethacin Glucuronide diffusion extracellular to periplasm (IMN_GLCtex)
   Indomethacin Glucuronide [extracellular space] ⇌ Indomethacin Glucuronide [periplasm]

656. Glucuronate transport in via proton symport Indomethacin Glucuronide, periplasmatic (IMN_GLCt2pp)
   H+ [periplasm] + Indomethacin Glucuronide [periplasm] → H+ [cytosol] + Indomethacin Glucuronide [cytosol]

657. beta-glucuronidase reaction product export Indomethacin, periplasmatic (IMNtepp)
   Indomethacin [cytosol] → Indomethacin [periplasm]

658. Indomethacin diffusion extracellular to periplasm (IMNtex)
   Indomethacin [extracellular space] ⇌ Indomethacin [periplasm]

659. indole-3-acetate diffusion extracellular to periplasm (IND3ACtex)
   indole-3-acetate [extracellular space] ⇌ indole-3-acetate [periplasm]

660. Indole-3-acetate transport in via proton symport reversible, periplasmatic (IND3ACt2rpp)
   H+ [periplasm] + indole-3-acetate [periplasm] ⇌ H+ [cytosol] + indole-3-acetate [cytosol]

661. Indole diffusion extracellular to periplasm (INDOLEtex)
   Indole [extracellular space] ⇌ Indole [periplasm]

662. Indole transport via proton symport, reversible, periplasmatic (INDOLEt2rpp)
   H+ [periplasm] + Indole [periplasm] ⇌ H+ [cytosol] + Indole [cytosol]

663. Inosine diffusion extracellular to periplasm (INStex)
   Inosine [extracellular space] ⇌ Inosine [periplasm]

664. Inosine Transport in via Proton Symport, Reversible, periplasmatic (INSt2pp)
   H+ [periplasm] + Inosine [periplasm] ⇌ H+ [cytosol] + Inosine [cytosol]

665. Indanyl Glucuronide M1 diffusion extracellular to periplasm (INV_M1tex)
   Indanyl Glucuronide M1 [extracellular space] ⇌ Indanyl Glucuronide M1 [periplasm]

666. Glucuronate transport in via proton symport Indanyl Glucuronide M1, periplasmatic (INV_M1t2pp)
   H+ [periplasm] + Indanyl Glucuronide M1 [periplasm] → H+ [cytosol] + Indanyl Glucuronide M1 [cytosol]

667. beta-glucuronidase reaction product export Indinavir, periplasmatic (INVtepp)
   Indinavir [cytosol] → Indinavir [periplasm]

668. Indinavir diffusion extracellular to periplasm (INVtex)
   Indinavir [extracellular space] ⇌ Indinavir [periplasm]

669. Isethionic acid diffusion extracellular to periplasm (ISETACtex)
   Isethionic acid [extracellular space] ⇌ Isethionic acid [periplasm]

670. isethionate transport via ABC system, periplasmatic (ISETACabcpp)
   ATP [cytosol] + H2O [cytosol] + Isethionic acid [periplasm] → ADP [cytosol] + H+ [cytosol] + Isethionic acid [cytosol] + phosphate [cytosol]

671. Isoniazid diffusion extracellular to periplasm (ISNZDtex)
   Isoniazid [extracellular space] ⇌ Isoniazid [periplasm]

672. Isoniazid permease, periplasmatic (ISNZDppp)
   Isoniazid [periplasm] ⇌ Isoniazid [cytosol]

673. Isosorbide 5-Mononitrate 2-Beta-D-Glucuronide diffusion extracellular to periplasm (ISOSORBIDE_5MN_GLCtex)
   Isosorbide 5-Mononitrate 2-Beta-D-Glucuronide [extracellular space] ⇌ Isosorbide 5-Mononitrate 2-Beta-D-Glucuronide [periplasm]

674. Glucuronate transport in via proton symport Isosorbide 5-Mononitrate 2-Beta-D-Glucuronide, periplasmatic (ISOSORBIDE_5MN_GLCt2pp)
   H+ [periplasm] + Isosorbide 5-Mononitrate 2-Beta-D-Glucuronide [periplasm] → H+ [cytosol] + Isosorbide 5-Mononitrate 2-Beta-D-Glucuronide [cytosol]

675. beta-glucuronidase reaction product export Isosorbide 5-Mononitrate, periplasmatic (ISOSORBIDE_5MNtepp)
   Isosorbide 5-Mononitrate [cytosol] → Isosorbide 5-Mononitrate [periplasm]

676. Isosorbide 5-Mononitrate  diffusion extracellular to periplasm (ISOSORBIDE_5MNtex)
   Isosorbide 5-Mononitrate [extracellular space] ⇌ Isosorbide 5-Mononitrate [periplasm]

677. Ketoprofen Glucuronide diffusion extracellular to periplasm (KPROFEN_GLCtex)
   Ketoprofen Glucuronide [extracellular space] ⇌ Ketoprofen Glucuronide [periplasm]

678. Glucuronate transport in via proton symport Ketoprofen Glucuronide, periplasmatic (KPROFEN_GLCt2pp)
   H+ [periplasm] + Ketoprofen Glucuronide [periplasm] → H+ [cytosol] + Ketoprofen Glucuronide [cytosol]

679. beta-glucuronidase reaction product export Ketoprofen (2-(3-Benzoylphenyl)Propionic Acid), periplasmatic (KPROFENtepp)
   Ketoprofen (2-(3-Benzoylphenyl)Propionic Acid) [cytosol] → Ketoprofen (2-(3-Benzoylphenyl)Propionic Acid) [periplasm]

680. Ketoprofen (2-(3-Benzoylphenyl)Propionic Acid) diffusion extracellular to periplasm (KPROFENtex)
   Ketoprofen (2-(3-Benzoylphenyl)Propionic Acid) [extracellular space] ⇌ Ketoprofen (2-(3-Benzoylphenyl)Propionic Acid) [periplasm]

681. potassium diffusion extracellular to periplasm (Ktex)
   potassium [extracellular space] ⇌ potassium [periplasm]

682. potassium transport via uniport reversible (facilitated diffusion), periplasmatic (Kt1rpp)
   potassium [periplasm] ⇌ potassium [cytosol]

683. potassium proton antiporter irreversible, periplasmatic (Kt3pp)
   H+ [periplasm] + potassium [cytosol] → H+ [cytosol] + potassium [periplasm]

684. Lactulose diffusion extracellular to periplasm (LACTLtex)
   Lactulose [extracellular space] ⇌ Lactulose [periplasm]

685. Lactulose transport via proton symport, periplasmatic (LACTLtpp)
   H+ [periplasm] + Lactulose [periplasm] ⇌ H+ [cytosol] + Lactulose [cytosol]

686. D-lactate diffusion extracellular to periplasm (LAC_Dtex)
   D-lactate [extracellular space] ⇌ D-lactate [periplasm]

687. D-Lactate Transport via Proton Symport, periplasmatic (D_LACt2pp)
   H+ [periplasm] + D-lactate [periplasm] ⇌ H+ [cytosol] + D-lactate [cytosol]

688. L-lactate diffusion extracellular to periplasm (LAC_Ltex)
   L-lactate [extracellular space] ⇌ L-lactate [periplasm]

689. L-Lactate Reversible Transport via Proton Symport, periplasmatic (L_LACt2rpp)
   H+ [periplasm] + L-lactate [periplasm] ⇌ H+ [cytosol] + L-lactate [cytosol]

690. Lactose diffusion extracellular to periplasm (LCTStex)
   Lactose [extracellular space] ⇌ Lactose [periplasm]

691. lactose transport via ABC system (import), periplasmatic (LCTSabcpp)
   ATP [cytosol] + H2O [cytosol] + Lactose [periplasm] → ADP [cytosol] + H+ [cytosol] + Lactose [cytosol] + phosphate [cytosol]

692. Lactose transport via proton symport, periplasmatic (LCTStpp)
   H+ [periplasm] + Lactose [periplasm] ⇌ H+ [cytosol] + Lactose [cytosol]

693. L-cysteate(1-) diffusion extracellular to periplasm (LCYSTtex)
   L-cysteate(1-) [extracellular space] ⇌ L-cysteate(1-) [periplasm]

694. L-cysteate transport via ABC system, periplasmatic (LCYSTabcpp)
   L-cysteate(1-) [periplasm] + ATP [cytosol] + H2O [cytosol] → L-cysteate(1-) [cytosol] + ADP [cytosol] + H+ [cytosol] + phosphate [cytosol]

695. L-leucine diffusion extracellular to periplasm (LEU_Ltex)
   L-leucine [extracellular space] ⇌ L-leucine [periplasm]

696. L-leucine transport via ABC system, periplasmatic (LEUabcpp)
   ATP [cytosol] + H2O [cytosol] + L-leucine [periplasm] → ADP [cytosol] + H+ [cytosol] + L-leucine [cytosol] + phosphate [cytosol]

697. L-leucine reversible transport via proton symport, periplasmatic (LEUt2rpp)
   H+ [periplasm] + L-leucine [periplasm] ⇌ H+ [cytosol] + L-leucine [cytosol]

698. beta-glucuronidase reaction product export Losartan-E3174/ losartan-M6, periplasmatic (LST4EXPtepp)
   Losartan-E3174/ losartan-M6 [cytosol] → Losartan-E3174/ losartan-M6 [periplasm]

699. Losartan-E3174/ losartan-M6 diffusion extracellular to periplasm (LST4EXPtex)
   Losartan-E3174/ losartan-M6 [extracellular space] ⇌ Losartan-E3174/ losartan-M6 [periplasm]

700. Losartan-N1-glucuronide diffusion extracellular to periplasm (LSTN1GLUCtex)
   Losartan-N1-glucuronide [extracellular space] ⇌ Losartan-N1-glucuronide [periplasm]

701. Glucuronate transport in via proton symport Losartan-N1-glucuronide, periplasmatic (LSTN1GLUCt2pp)
   H+ [periplasm] + Losartan-N1-glucuronide [periplasm] → H+ [cytosol] + Losartan-N1-glucuronide [cytosol]

702. Losartan-M4 (glucuronide derivative) diffusion extracellular to periplasm (LSTNM4tex)
   Losartan-M4 (glucuronide derivative) [extracellular space] ⇌ Losartan-M4 (glucuronide derivative) [periplasm]

703. Glucuronate transport in via proton symport Losartan-M4 (glucuronide derivative), periplasmatic (LSTNM4t2pp)
   H+ [periplasm] + Losartan-M4 (glucuronide derivative) [periplasm] → H+ [cytosol] + Losartan-M4 (glucuronide derivative) [cytosol]

704. Losartan-N2-glucuronide / Losartan-M7 diffusion extracellular to periplasm (LSTNM7tex)
   Losartan-N2-glucuronide / Losartan-M7 [extracellular space] ⇌ Losartan-N2-glucuronide / Losartan-M7 [periplasm]

705. Glucuronate transport in via proton symport Losartan-N2-glucuronide / Losartan-M7, periplasmatic (LSTNM7t2pp)
   H+ [periplasm] + Losartan-N2-glucuronide / Losartan-M7 [periplasm] → H+ [cytosol] + Losartan-N2-glucuronide / Losartan-M7 [cytosol]

706. beta-glucuronidase reaction product export Losartan, periplasmatic (LSTNtepp)
   Losartan [cytosol] → Losartan [periplasm]

707. Losartan diffusion extracellular to periplasm (LSTNtex)
   Losartan [extracellular space] ⇌ Losartan [periplasm]

708. Maltohexaose diffusion extracellular to periplasm (MALTHXtex)
   Maltohexaose [extracellular space] ⇌ Maltohexaose [periplasm]

709. maltohexaose transport via ABC system, periplasmatic (MALTHXabcpp)
   ATP [cytosol] + H2O [cytosol] + Maltohexaose [periplasm] → ADP [cytosol] + H+ [cytosol] + Maltohexaose [cytosol] + phosphate [cytosol]

710. maltotriose diffusion extracellular to periplasm (MALTTRtex)
   maltotriose [extracellular space] ⇌ maltotriose [periplasm]

711. Maltotriose transport via ABC system, periplasmatic (MALTTRabcpp), EC 3.6.3
   ATP [cytosol] + H2O [cytosol] + maltotriose [periplasm] → ADP [cytosol] + H+ [cytosol] + maltotriose [cytosol] + phosphate [cytosol]

712. Maltose diffusion extracellular to periplasm (MALTtex)
   Maltose [extracellular space] ⇌ Maltose [periplasm]

713. maltose transport via ABC system, periplasmatic (MALTabcpp), EC 3.6.3.19
   ATP [cytosol] + H2O [cytosol] + Maltose [periplasm] → ADP [cytosol] + H+ [cytosol] + Maltose [cytosol] + phosphate [cytosol]

714. maltose transport via PEP:Pyr PTS, periplasmatic (MALTptspp)
   Maltose [periplasm] + Phosphoenolpyruvate [cytosol] → Maltose 6-phosphate [cytosol] + Pyruvate [cytosol]

715. (S)-malate(2-) diffusion extracellular to periplasm (MAL_Ltex)
   L-malate [extracellular space] ⇌ L-malate [periplasm]

716. Malate transport via proton symport (2 H), periplasmatic (MALt2_2pp)
   2 H+ [periplasm] + L-malate [periplasm] → 2 H+ [cytosol] + L-malate [cytosol]

717. D-Mannose 6-phosphate diffusion extracellular to periplasm (MAN6Ptex)
   D-Mannose 6-phosphate [extracellular space] ⇌ D-Mannose 6-phosphate [periplasm]

718. Mannose-6-phosphate transport via phosphate antiport, periplasmatic (MAN6Pt6_2pp)
   D-Mannose 6-phosphate [periplasm] + 2 phosphate [cytosol] → D-Mannose 6-phosphate [cytosol] + 2 phosphate [periplasm]

719. mannotriose (beta-1,4) diffusion extracellular to periplasm (MANTRtex)
   mannotriose (beta-1,4) [extracellular space] ⇌ mannotriose (beta-1,4) [periplasm]

720. mannotriose transport via ABC transporter, periplasmatic (MANTRabcpp)
   ATP [cytosol] + H2O [cytosol] + mannotriose (beta-1,4) [periplasm] → ADP [cytosol] + H+ [cytosol] + mannotriose (beta-1,4) [cytosol] + phosphate [cytosol]

721. D-Mannose diffusion extracellular to periplasm (MANtex)
   D-Mannose [extracellular space] ⇌ D-Mannose [periplasm]

722. mannose transport via ABC transporter, periplasmatic (MANabcpp)
   ATP [cytosol] + H2O [cytosol] + D-Mannose [periplasm] → ADP [cytosol] + H+ [cytosol] + D-Mannose [cytosol] + phosphate [cytosol]

723. D-mannose transport via PEP:Pyr PTS, periplasmatic (MANptspp)
   D-Mannose [periplasm] + Phosphoenolpyruvate [cytosol] → D-Mannose 6-phosphate [cytosol] + Pyruvate [cytosol]

724. Midazolam-Glucuronide diffusion extracellular to periplasm (MDZGLCtex)
   Midazolam-Glucuronide [extracellular space] ⇌ Midazolam-Glucuronide [periplasm]

725. Glucuronate transport in via proton symport Midazolam-glucuronide, periplasmatic (MDZGLCt2pp)
   H+ [periplasm] + Midazolam-Glucuronide [periplasm] → H+ [cytosol] + Midazolam-Glucuronide [cytosol]

726. Midazolam Glucuronide diffusion extracellular to periplasm (MDZ_GLCtex)
   Midazolam Glucuronide [extracellular space] ⇌ Midazolam Glucuronide [periplasm]

727. Glucuronate transport in via proton symport Midazolam Glucuronide, periplasmatic (MDZ_GLCt2pp)
   H+ [periplasm] + Midazolam Glucuronide [periplasm] → H+ [cytosol] + Midazolam Glucuronide [cytosol]

728. beta-glucuronidase reaction product export Midazolam, periplasmatic (MDZtepp)
   Midazolam [cytosol] → Midazolam [periplasm]

729. Midazolam diffusion extracellular to periplasm (MDZtex)
   Midazolam [extracellular space] ⇌ Midazolam [periplasm]

730. Melibiose diffusion extracellular to periplasm (MELIBtex)
   Melibiose [extracellular space] ⇌ Melibiose [periplasm]

731. Melibiose transport in via symport, reversible, periplasmatic (MELIBt2rpp)
   H+ [periplasm] + Melibiose [periplasm] ⇌ H+ [cytosol] + Melibiose [cytosol]

732. methanol diffusion extracellular to periplasm (MEOHtex)
   methanol [extracellular space] ⇌ methanol [periplasm]

733. Methanol Diffusion, periplasmatic (MEOHt2pp)
   methanol [periplasm] ⇌ methanol [cytosol]

734. L-methionyl-L-alanine diffusion extracellular to periplasm (METALAtex)
   L-methionyl-L-alanine [extracellular space] ⇌ L-methionyl-L-alanine [periplasm]

735. L-methionyl-L-alanine transport via ABC system, periplasmatic (METALAabcpp)
   ATP [cytosol] + H2O [cytosol] + L-methionyl-L-alanine [periplasm] → ADP [cytosol] + H+ [cytosol] + L-methionyl-L-alanine [cytosol] + phosphate [cytosol]

736. L-methionine-R-sulfoxide diffusion extracellular to periplasm (METSOX_R_Ltex)
   L-methionine-R-sulfoxide [extracellular space] ⇌ L-methionine-R-sulfoxide [periplasm]

737. L-methionine R-oxide transport via ABC system, periplasmatic (METSOX2abcpp)
   ATP [cytosol] + H2O [cytosol] + L-methionine-R-sulfoxide [periplasm] → ADP [cytosol] + H+ [cytosol] + L-methionine-R-sulfoxide [cytosol] + phosphate [cytosol]

738. L-Methionine Sulfoxide diffusion extracellular to periplasm (METSOX_S_Ltex)
   L-Methionine Sulfoxide [extracellular space] ⇌ L-Methionine Sulfoxide [periplasm]

739. L-methionine S-oxide transport via ABC system, periplasmatic (METSOX1abcpp)
   ATP [cytosol] + H2O [cytosol] + L-Methionine Sulfoxide [periplasm] → ADP [cytosol] + H+ [cytosol] + L-Methionine Sulfoxide [cytosol] + phosphate [cytosol]

740. D-Methionine diffusion extracellular to periplasm (MET_Dtex)
   D-Methionine [extracellular space] ⇌ D-Methionine [periplasm]

741. D-methionine transport via ABC system, periplasmatic (METDabcpp)
   ATP [cytosol] + H2O [cytosol] + D-Methionine [periplasm] → ADP [cytosol] + H+ [cytosol] + D-Methionine [cytosol] + phosphate [cytosol]

742. L-methionine diffusion extracellular to periplasm (MET_Ltex)
   L-methionine [extracellular space] ⇌ L-methionine [periplasm]

743. magnesium diffusion extracellular to periplasm (MG2tex)
   magnesium [extracellular space] ⇌ magnesium [periplasm]

744. magnesium transport via ABC system, periplasmatic (MG2abcpp)
   ATP [cytosol] + H2O [cytosol] + magnesium [periplasm] → ADP [cytosol] + H+ [cytosol] + magnesium [cytosol] + phosphate [cytosol]

745. magnesium transport in/out via permease (no H+), periplasmatic (MGt5pp)
   magnesium [cytosol] ⇌ magnesium [periplasm]

746. Misonidazole Glucuronide diffusion extracellular to periplasm (MISO_GLCtex)
   Misonidazole Glucuronide [extracellular space] ⇌ Misonidazole Glucuronide [periplasm]

747. Glucuronate transport in via proton symport Misonidazole Glucuronide, periplasmatic (MISO_GLCt2pp)
   H+ [periplasm] + Misonidazole Glucuronide [periplasm] → H+ [cytosol] + Misonidazole Glucuronide [cytosol]

748. beta-glucuronidase reaction product export Misonidazole, periplasmatic (MISOtepp)
   Misonidazole [cytosol] → Misonidazole [periplasm]

749. Misonidazole diffusion extracellular to periplasm (MISOtex)
   Misonidazole [extracellular space] ⇌ Misonidazole [periplasm]

750. Menaquinone Secretion/ Uptake (Menaquinone 8), periplasmatic (MK8tpp)
   Menaquinone 8 [cytosol] ⇌ Menaquinone 8 [periplasm]

751. Menaquinone 8 diffusion extracellular to periplasm (MQN8tex)
   Menaquinone 8 [extracellular space] ⇌ Menaquinone 8 [periplasm]

752. Mn2+ diffusion extracellular to periplasm (MN2tex)
   Mn2+ [extracellular space] ⇌ Mn2+ [periplasm]

753. manganese transport in via proton symport, periplasmatic (MNt2pp)
   H+ [periplasm] + Mn2+ [periplasm] → H+ [cytosol] + Mn2+ [cytosol]

754. D-Mannitol diffusion extracellular to periplasm (MNLtex)
   D-Mannitol [extracellular space] ⇌ D-Mannitol [periplasm]

755. mannitol transport via PEP:Pyr PTS, periplasmatic (MNLptspp)
   D-Mannitol [periplasm] + Phosphoenolpyruvate [cytosol] → D-Mannitol 1-phosphate [cytosol] + Pyruvate [cytosol]